One subsystem of Path2Models BMID000000142057, a genome-scale metabolic model of Propionibacterium acnes 6609: 6 reactions and 9 genes.
The model assigns no subsystems; reactions are grouped by the KEGG pathway of their KEGG reaction, so a group may be only a fragment of its pathway. Arrows are two-way because the pipeline did not curate directions.

reaction | equation | compartment | EC | gene rule | PMID
UDP-N-acetylmuramoyl-L-alanine:D-glutamate ligase(ADP-forming) | H(+) + ADP + phosphate + UDP-N-acetylmuramoyl-L-alanyl-D-glutamate(4-) <=> UDP-N-acetylmuramoyl-L-alaninate(3-) + ATP + D-glutamate | intracellular | 6.3.2.9 | TIB1ST10_03905 | -
glutamate racemase | L-glutamate <=> D-glutamate | intracellular | 5.1.1.3 | TIB1ST10_08605 | -
UDP-N-acetylmuramate:L-alanine ligase (ADP-forming) | H(+) + UDP-N-acetylmuramoyl-L-alaninate(3-) + ADP + phosphate <=> ATP + L-alanine zwitterion + UDP-N-acetyl-alpha-D-muramate | intracellular | 6.3.2.8 | TIB1ST10_03920 | -
L-Glutamine amidohydrolase | H2O + L-glutamine zwitterion <=> NH4(+) + L-glutamate | intracellular | 1.4.1.13, 1.4.7.1, 3.5.1.2, 3.5.1.38, 4.3.3.6, 6.3.5.4, 6.3.5.5 | TIB1ST10_03420 or TIB1ST10_03455 | -
L-glutamate:NAD+ oxidoreductase (deaminating) | H2O + NAD(+) + L-glutamate <=> H(+) + NADH(2-) + NH4(+) + 2-oxoglutarate | intracellular | 1.4.1.2, 1.4.1.3, 1.4.1.4 | TIB1ST10_06835 or TIB1ST10_07780 or TIB1ST10_05820 or TIB1ST10_05825 | -
L-Glutamate:NADP+ oxidoreductase (deaminating) | H2O + NADP(+) + L-glutamate <=> H(+) + NH4(+) + 2-oxoglutarate + NADPH | intracellular | 1.4.1.13, 1.4.1.2, 1.4.1.3, 1.4.1.4 | TIB1ST10_07780 or TIB1ST10_05820 or TIB1ST10_05825 or TIB1ST10_06835 | -

Genes: TIB1ST10_06835, TIB1ST10_07780, TIB1ST10_05820, TIB1ST10_05825, TIB1ST10_03920, TIB1ST10_03905, TIB1ST10_08605, TIB1ST10_03420, TIB1ST10_03455

Subsystem: D-Glutamine and D-glutamate metabolism